ABC transporters - Yersinia pseudotuberculosis IP 32953 (serotype 1)
KEGG pathway ypo02010
Organism: Yersinia pseudotuberculosis IP 32953 (serotype 1) (Prokaryotes > Bacteria > Enterobacteria > Yersinia)
The steps and any description are KEGG's general ones. This genome's genes are matched to them by orthology.
Class: Environmental Information Processing > Membrane transport

## Interactions and regulation (reference wiring, genes placed by orthology)
* Sulfate/Thiosulfate is linked to the complex of cysA + cysW + cysT + BZ17_3894 [cysP] (relation type not given).
* Orthophosphate is linked to the complex of pstB + pstA + pstC/BZ17_3830 [pstC] + pstS (relation type not given).
* L-Lysine/L-Arginine/L-Ornithine is linked to the complex of BZ17_4030 [hisQ] + hisM + BZ17_4032 [hisP] (relation type not given).
* L-Glutamine is linked to the complex of BZ17_4087 [glnQ] + BZ17_4088 [glnP] + BZ17_4089 [glnH] (relation type not given).
* Orthophosphoric monoester is linked to the complex of phnC + phnE + phnD (relation type not given).
* L-Histidine is linked to the complex of BZ17_4032 [hisP] + BZ17_4030 [hisQ] + hisM + hisJ (relation type not given).
* Taurine is linked to the complex of BZ17_2866 [tauB] + BZ17_2867 [tauC] + tauA (relation type not given).
* Alkanesulfonate is linked to the complex of BZ17_2998 [ssuB] + BZ17_2997 [ssuC] + BZ17_2995 [ssuA] (relation type not given).
* L-Arginine is linked to the complex of artP + BZ17_1143 [artQ] + BZ17_1144 [artM] + BZ17_1142 [artI] + artJ (relation type not given).
* L-Glutamate/L-Aspartate is linked to the complex of BZ17_1438 [gltL] + BZ17_1436 [gltJ] + BZ17_1437 [gltK] + BZ17_1435 [gltI] (relation type not given).
* Thiamine is linked to the complex of thiQ + thiP + thiB (relation type not given).
* Fe3+ is linked to the complex of BZ17_3860 [afuC]/BZ17_3954 [afuC] + BZ17_3859 [afuB]/BZ17_3955 [afuB] + yfuA/BZ17_3858 [afuA] (relation type not given).
* Molybdate is linked to the complex of BZ17_1355 [modF] + modC + modB + modA/BZ17_2519 [modA] (relation type not given).
* L-Cystine is linked to the complex of BZ17_781 [tcyC] + yecS + BZ17_783 [tcyA] (relation type not given).
* Lipoprotein is linked to the complex of lolD + lolE/lolC (relation type not given).
* Putrescine is linked to the complex of BZ17_1155 [potI] + BZ17_1157 [potG] + potF + BZ17_1156 [potH] (relation type not given).
* Lipopolysaccharide is linked to the complex of lptB + lptG + lptF (relation type not given).
* Heme is linked to the complex of ccmA + ccmB + ccmC (relation type not given).
* Maltose/Maltodextrin is linked to the complex of malK group (malK, BZ17_3516 [malK], BZ17_4116 [malK], BZ17_556 [malK], BZ17_2059 [msmX], BZ17_3159 [msmX]) + BZ17_2951 [malG] + BZ17_2952 [malF] + malE (relation type not given).
* Betaine/Choline/L-Proline is linked to the complex of proV + BZ17_3667 [proW] + BZ17_3666 [proX] (relation type not given).
* Betaine/Choline/L-Proline is linked to the complex of BZ17_1288 [opuA] + BZ17_1287 [opuBD]/BZ17_1289 [opuBD] + BZ17_1290 [opuC] (relation type not given).
* Galactose oligosaccharide/Cyclomaltodextrin/Maltodextrin is linked to the complex of malK group + BZ17_3519 [ganQ] + BZ17_3518 [ganP] + BZ17_3517 [cycB] (relation type not given).
* L-Valine/L-Leucine/L-Isoleucine is linked to the complex of livF + BZ17_2354 [livG] + BZ17_2355 [livM] + livH + BZ17_2357 [livK] (relation type not given).
* Melibiose/Raffinose/Isomaltotriose is linked to BZ17_2059 [msmX]/BZ17_3159 [msmX] (relation type not given).
* Mannitol/D-Sorbitol is linked to malK group (relation type not given).
* D-Methionine is linked to the complex of metN/BZ17_1170 [metN] + metI/BZ17_1169 [metI] + metQ/BZ17_1171 [metQ] (relation type not given).
* Urea is linked to the complex of urtE/BZ17_1342 [urtE] + urtD + urtC + urtB + BZ17_1298 [urtA] (relation type not given).
* Sucrose/Maltose/alpha,alpha-Trehalose is linked to BZ17_2059 [msmX]/BZ17_3159 [msmX] (relation type not given).
* Pectate/D-Galacturonate is linked to the complex of BZ17_95 [togA] + BZ17_96 [togN] + BZ17_97 [togM] + BZ17_94 [togB] (relation type not given).
* Oligopeptide is linked to the complex of BZ17_353 [oppF] + BZ17_354 [oppD] + oppC + oppB + mppA/oppA3 (relation type not given).
* Dipeptide/Heme/5-Aminolevulinate is linked to the complex of BZ17_2746 [dppF] + BZ17_2745 [dppD] + BZ17_2744 [dppC] + BZ17_2743 [dppB] + BZ17_2742 [dppA] (relation type not given).
* alpha,alpha-Trehalose/Maltose is linked to BZ17_3516 [malK] group (malK, BZ17_3516 [malK], BZ17_4116 [malK], BZ17_556 [malK]) (relation type not given).
* Cellobiose is linked to BZ17_2059 [msmX]/BZ17_3159 [msmX] (relation type not given).
* alpha-1,5-L-Arabinobiose/alpha-1,5-L-Arabinotriose/alpha-1,5-L-Arabinotetraose is linked to BZ17_2059 [msmX]/BZ17_3159 [msmX] (relation type not given).
* Chitobiose is linked to BZ17_2059 [msmX]/BZ17_3159 [msmX] (relation type not given).
* Phospholipid is linked to the complex of BZ17_3082 [mlaF] + BZ17_3083 [mlaE] + BZ17_3085 [mlaC] + mlaD + BZ17_3086 [mlaB] (relation type not given).
* Vitamin B12 is linked to the complex of BZ17_123 [btuD] + BZ17_121 [btuC] + BZ17_1809 [btuF] (relation type not given).
* Coelichelin/Fe-enterobactin is linked to the complex of BZ17_3249 [fepB]/BZ17_967 [fagD] + BZ17_968 [fepD] + BZ17_970 [fepC] + BZ17_969 [fepG] (relation type not given).
* Fe(III)hydroxamate is linked to the complex of BZ17_1815 [fhuD] + fhuB + fhuC (relation type not given).
* D-Glucose/D-Mannose is linked to BZ17_2059 [msmX]/BZ17_3159 [msmX] (relation type not given).
* Zinc cation is linked to the complex of BZ17_422 [znuC] + BZ17_423 [znuB] + BZ17_421 [znuA] (relation type not given).
* Fe2+/Manganese is linked to the complex of BZ17_107 [sitB] + BZ17_105 [sitD] + BZ17_106 [sitC] + BZ17_108 [sitA] (relation type not given).
* L-Arabinose is linked to the complex of BZ17_287 [araG] + BZ17_286 [araH] + BZ17_288 [araF] (relation type not given).
* Methyl beta-D-galactoside is linked to the complex of BZ17_992 [mglA] + BZ17_991 [mglC] + mglB (relation type not given).
* D-Xylose is linked to the complex of ccmA + BZ17_2693 [xylH] + xylF (relation type not given).
* AI-2/D-Ribose/D-Xylose is linked to the complex of BZ17_2778 [rbsA]/BZ17_3380 [rbsA]/BZ17_4101 [rbsA] + BZ17_2779 [rbsC]/BZ17_3381 [rbsC]/BZ17_4102 [rbsC] + BZ17_2780 [rbsB]/BZ17_3379 [rbsB]/BZ17_4100 [rbsB] (relation type not given).
* D-Galactofuranose is linked to the complex of ytfQ + ccmA + BZ17_2459 [ytfT]/BZ17_2461 [ytfT] (relation type not given).
* Erythritol is linked to the complex of ccmA + BZ17_1741 [eryF]/BZ17_255 [eryF] + BZ17_1744 [eryG]/BZ17_256 [eryG] (relation type not given).
* Xylitol is linked to the complex of BZ17_3515 [xltA] + BZ17_3514 [xltB] + BZ17_3513 [xltC] (relation type not given).
* AI-2 is linked to the complex of ccmA + BZ17_2009 [lsrD] + BZ17_2008 [lsrC] + lsrB (relation type not given).
* sn-Glycerol 3-phosphate is linked to the complex of ugpC + BZ17_2343 [ugpE] + BZ17_2344 [ugpA] + BZ17_2345 [ugpB] (relation type not given).
* myo-Inositol is linked to the complex of BZ17_1468 [iatA] + BZ17_1467 [iatP] + BZ17_1469 [ibpA] (relation type not given).

## Genes
* BZ17_3894: sulfate ABC transporter, sulfate-binding family protein [K02048]
* sbp (BZ17_2520): sulfate-binding protein [K23163]
* cysT (BZ17_3895): sulfate ABC transporter, permease protein CysT [K02046]
* cysW (BZ17_3896): sulfate ABC transporter, permease protein CysW [K02047]
* cysA (BZ17_3897): sulfate ABC transporter, ATP-binding family protein [K02045; EC 7.3.2.3]
* tauA (BZ17_2865): taurine ABC transporter, periplasmic binding protein [K15551]
* BZ17_2867: binding--dependent transport system inner membrane component family protein [K15552]
* BZ17_2866: ABC transporter family protein [K10831; EC 7.6.2.7]
* BZ17_2995: putative aliphatic sulfonates-binding protein [K15553]
* BZ17_2997: binding--dependent transport system inner membrane component family protein [K15554]
* BZ17_2998: ABC transporter family protein [K15555; EC 7.6.2.14]
* modA (BZ17_1352): molybdate ABC transporter, periplasmic molybdate-binding protein [K02020]
* BZ17_2519: bacterial extracellular solute-binding family protein [K02020]
* modB (BZ17_1351): molybdate ABC transporter, permease protein [K02018]
* modC (BZ17_1350): molybdate ABC transporter, ATP-binding protein [K02017; EC 7.3.2.5]
* BZ17_1355: ABC transporter family protein [K05776]
* BZ17_3858: bacterial extracellular solute-binding family protein [K02012]
* yfuA (BZ17_3956): yfuA [K02012]
* BZ17_3859: binding--dependent transport system inner membrane component family protein [K02011]
* BZ17_3955: binding--dependent transport system inner membrane component family protein [K02011]
* BZ17_3860: ABC transporter family protein [K02010; EC 7.2.2.7]
* BZ17_3954: ABC transporter family protein [K02010; EC 7.2.2.7]
* thiB (BZ17_1894): thiamin/thiamine pyrophosphate ABC transporter, thiamin/thiamine pyrophospate-binding protein [K02064]
* thiP (BZ17_1895): thiamine/thiamine pyrophosphate ABC transporter, permease protein [K02063]
* thiQ (BZ17_1896): thiamine ABC transporter, ATP-binding protein [K02062; EC 7.6.2.15]
* potF (BZ17_1158): putrescine-binding periplasmic protein [K11073]
* BZ17_1155: binding--dependent transport system inner membrane component family protein [K11074]
* BZ17_1156: binding--dependent transport system inner membrane component family protein [K11075]
* BZ17_1157: polyamine ABC transporter, ATP-binding family protein [K11076; EC 7.6.2.16]
* BZ17_3666: substrate binding domain of ABC-type glycine betaine transport system family protein [K02002]
* BZ17_3667: binding--dependent transport system inner membrane component family protein [K02001]
* proV (BZ17_3668): glycine betaine/L-proline transport ATP binding subunit [K02000; EC 7.6.2.9]
* BZ17_1290: substrate binding domain of ABC-type glycine betaine transport system family protein [K05845]
* BZ17_1287: binding--dependent transport system inner membrane component family protein [K05846]
* BZ17_1289: binding--dependent transport system inner membrane component family protein [K05846]
* BZ17_1288: ABC transporter family protein [K05847; EC 7.6.2.9]
* malE (BZ17_2953): maltose-binding periplasmic protein [K10108]
* BZ17_2952: binding--dependent transport system inner membrane component family protein [K10109]
* BZ17_2951: binding--dependent transport system inner membrane component family protein [K10110]
* malK (BZ17_2955): maltose/maltodextrin import ATP-binding protein MalK [K10111; EC 7.5.2.-]
* BZ17_3516: ABC transporter family protein [K10111; EC 7.5.2.-]
* BZ17_4116: ABC transporter family protein [K10111; EC 7.5.2.-]
* BZ17_556: ABC transporter family protein [K10111; EC 7.5.2.-]
* BZ17_2059: ABC transporter family protein [K10112; EC 7.5.2.-]
* BZ17_3159: ABC transporter family protein [K10112; EC 7.5.2.-]
* BZ17_3517: bacterial extracellular solute-binding family protein [K15770]
* BZ17_3518: binding--dependent transport system inner membrane component family protein [K15771]
* BZ17_3519: binding--dependent transport system inner membrane component family protein [K15772]
* BZ17_94: bacterial extracellular solute-binding family protein [K10192]
* BZ17_97: binding--dependent transport system inner membrane component family protein [K10193]
* BZ17_96: binding--dependent transport system inner membrane component family protein [K10194]
* BZ17_95: ABC transporter family protein [K10195]
* BZ17_3085: putative phospholipid-binding protein mlaC [K07323]
* mlaD (BZ17_3084): outer membrane lipid asymmetry maintenance protein MlaD [K02067]
* BZ17_3083: putative phospholipid ABC transporter permease protein mlaE [K02066]
* BZ17_3086: STAS domain protein [K07122]
* BZ17_3082: ABC transporter family protein [K02065]
* BZ17_2780: periplasmic binding domain protein [K10439]
* BZ17_3379: periplasmic binding domain protein [K10439]
* BZ17_4100: periplasmic binding domain protein [K10439]
* BZ17_2779: branched-chain amino acid transport system / permease component family protein [K10440]
* BZ17_3381: branched-chain amino acid transport system / permease component family protein [K10440]
* BZ17_4102: branched-chain amino acid transport system / permease component family protein [K10440]
* BZ17_2778: ABC transporter family protein [K10441; EC 7.5.2.7]
* BZ17_3380: ABC transporter family protein [K10441; EC 7.5.2.7]
* BZ17_4101: ABC transporter family protein [K10441; EC 7.5.2.7]
* BZ17_2592: rbsD / FucU transport family protein [K06726; EC 5.4.99.62]
* BZ17_288: periplasmic binding domain protein [K10537]
* BZ17_286: branched-chain amino acid transport system / permease component family protein [K10538]
* BZ17_287: ABC transporter family protein [K10539; EC 7.5.2.12]
* ytfQ (BZ17_2463): ABC transporter periplasmic-binding protein ytfQ [K23508]
* BZ17_2459: branched-chain amino acid transport system / permease component family protein [K23509]
* BZ17_2461: branched-chain amino acid transport system / permease component family protein [K23509]
* ccmA (BZ17_2462): heme ABC exporter, ATP-binding protein CcmA [K10820; EC 7.5.2.9]
* mglB (BZ17_993): D-galactose-binding periplasmic protein [K10540]
* BZ17_991: branched-chain amino acid transport system / permease component family protein [K10541]
* BZ17_992: ABC transporter family protein [K10542; EC 7.5.2.11]
* xylF (BZ17_2691): D-xylose ABC transporter, D-xylose-binding protein [K10543]
* BZ17_2693: branched-chain amino acid transport system / permease component family protein [K10544]
* ccmA (BZ17_2692): heme ABC exporter, ATP-binding protein CcmA [K10545; EC 7.5.2.10]
* BZ17_1744: periplasmic binding domain protein [K17202]
* BZ17_256: periplasmic binding domain protein [K17202]
* BZ17_1741: branched-chain amino acid transport system / permease component family protein [K17203]
* BZ17_255: branched-chain amino acid transport system / permease component family protein [K17203]
* ccmA (BZ17_1742): heme ABC exporter, ATP-binding protein CcmA [K17204]
* ccmA (BZ17_254): heme ABC exporter, ATP-binding protein CcmA [K17204]
* BZ17_3513: periplasmic binding domain protein [K17205]
* BZ17_3514: branched-chain amino acid transport system / permease component family protein [K17206]
* BZ17_3515: ABC transporter family protein [K17207]
* BZ17_1469: periplasmic binding domain protein [K17208]
* BZ17_1467: branched-chain amino acid transport system / permease component family protein [K17209]
* BZ17_1468: ABC transporter family protein [K17210]
* BZ17_2345: bacterial extracellular solute-binding family protein [K05813]
* BZ17_2344: binding--dependent transport system inner membrane component family protein [K05814]
* BZ17_2343: binding--dependent transport system inner membrane component family protein [K05815]
* ugpC (BZ17_2342): sn-glycerol-3-phosphate import ATP-binding protein UgpC [K05816; EC 7.6.2.10]
* pstS (BZ17_1628): phosphate binding family protein [K02040]
* pstS (BZ17_2613): phosphate binding family protein [K02040]
* pstC (BZ17_2614): phosphate ABC transporter, permease protein PstC [K02037]
* BZ17_3830: binding--dependent transport system inner membrane component family protein [K02037]
* pstA (BZ17_2615): phosphate ABC transporter, permease protein PstA [K02038]
* pstA (BZ17_3831): phosphate ABC transporter, permease protein PstA [K02038]
* pstB (BZ17_2616): phosphate ABC transporter, ATP-binding protein [K02036; EC 7.3.2.1]
* pstB (BZ17_3832): phosphate ABC transporter, ATP-binding protein [K02036; EC 7.3.2.1]
* phnD (BZ17_1302): phosphonate ABC transporter, periplasmic phosphonate binding protein [K02044]
* phnE (BZ17_1300): phosphonate ABC transporter, permease protein PhnE [K02042]
* phnE (BZ17_1301): phosphonate ABC transporter, permease protein PhnE [K02042]
* phnC (BZ17_1303): phosphonate ABC transporter, ATP-binding protein [K02041; EC 7.3.2.2]
* hisM (BZ17_4031): histidine transport system permease protein hisM [K10015]
* BZ17_4030: amino ABC transporter, permease, 3-TM region, His/Glu/Gln/Arg/opine family domain protein [K10016]
* BZ17_4032: ABC transporter family protein [K10017; EC 7.4.2.1]
* hisJ (BZ17_4029): histidine-binding periplasmic protein [K10014]
* BZ17_4089: bacterial extracellular solute-binding s, 3 family protein [K10036]
* BZ17_4088: amino ABC transporter, permease, 3-TM region, His/Glu/Gln/Arg/opine family domain protein [K10037]
* BZ17_4087: ABC transporter family protein [K10038; EC 7.4.2.1]
* artJ (BZ17_1152): ABC transporter arginine-binding protein 1 [K09996]
* BZ17_1142: lysine-arginine-ornithine-binding periplasmic family protein [K09997]
* BZ17_1144: amino ABC transporter, permease, 3-TM region, His/Glu/Gln/Arg/opine family domain protein [K09998]
* BZ17_1143: amino ABC transporter, permease, 3-TM region, His/Glu/Gln/Arg/opine family domain protein [K09999]
* artP (BZ17_1141): arginine transport ATP-binding protein ArtP [K10000; EC 7.4.2.1]
* BZ17_1435: bacterial extracellular solute-binding s, 3 family protein [K10001]
* BZ17_1437: amino ABC transporter, permease, 3-TM region, His/Glu/Gln/Arg/opine family domain protein [K10002]
* BZ17_1436: amino ABC transporter, permease, 3-TM region, His/Glu/Gln/Arg/opine family domain protein [K10003]
* BZ17_1438: ABC transporter family protein [K10004; EC 7.4.2.1]
* BZ17_783: bacterial extracellular solute-binding s, 3 family protein [K02424]
* yecS (BZ17_782): inner membrane amino-acid ABC transporter permease protein yecS [K10009]
* BZ17_781: ABC transporter family protein [K10010; EC 7.4.2.1]
* BZ17_2357: receptor ligand binding region family protein [K01999]
* livH (BZ17_2356): high-affinity branched-chain amino acid transport system permease protein livH [K01997]
* BZ17_2355: branched-chain amino acid transport system / permease component family protein [K01998]
* BZ17_2354: ABC transporter family protein [K01995]
* livF (BZ17_2353): high-affinity branched-chain amino acid transport ATP-binding protein LivF [K01996]
* BZ17_1171: NLPA lipofamily protein [K02073]
* metQ (BZ17_3646): D-methionine-binding lipoprotein metQ [K02073]
* BZ17_1169: binding--dependent transport system inner membrane component family protein [K02072]
* metI (BZ17_3647): D-methionine transport system permease protein metI [K02072]
* BZ17_1170: ABC transporter family protein [K02071]
* metN (BZ17_3648): D-methionine ABC transporter, ATP-binding protein [K02071]
* BZ17_1298: periplasmic binding domain protein [K11959]
* urtB (BZ17_1297): urea ABC transporter, permease protein UrtB [K11960]
* urtC (BZ17_1296): urea ABC transporter, permease protein UrtC [K11961]
* urtD (BZ17_1295): urea ABC transporter, ATP-binding protein UrtD [K11962]
* urtE (BZ17_1294): urea ABC transporter, ATP-binding protein UrtE [K11963]
* BZ17_1342: ABC transporter family protein [K11963]
* mppA (BZ17_203): periplasmic murein peptide-binding protein [K15580]
* oppA3 (BZ17_357): periplasmic oligopeptide-binding protein [K15580]
* oppB (BZ17_356): oligopeptide transport system permease protein oppB [K15581]
* oppC (BZ17_355): oligopeptide transport system permease protein oppC [K15582]
* BZ17_354: hypothetical protein [K15583]
* BZ17_353: hypothetical protein [K10823]
* BZ17_2742: bacterial extracellular solute-binding s, 5 Middle family protein [K12368]
* BZ17_2743: binding--dependent transport system inner membrane component family protein [K12369]
* BZ17_2744: binding--dependent transport system inner membrane component family protein [K12370]
* BZ17_2745: hypothetical protein [K12371]
* BZ17_2746: hypothetical protein [K12372]
* BZ17_189: bacterial extracellular solute-binding s, 5 Middle family protein [K19226]
* sapB (BZ17_188): peptide transport system permease protein sapB [K19227]
* sapC (BZ17_187): peptide transport system permease protein sapC [K19228]
* BZ17_186: hypothetical protein [K19229]
* sapF (BZ17_185): peptide transport system ATP-binding protein SapF [K19230]
* BZ17_1214: bacterial extracellular solute-binding s, 5 Middle family protein [K13893]
* yejB (BZ17_1215): inner membrane ABC transporter permease protein yejB [K13894]
* yejE (BZ17_1216): inner membrane ABC transporter permease protein yejE [K13895]
* nikE (BZ17_1217): nickel import ATP-binding protein NikE [K13896]
* BZ17_3249: periplasmic binding family protein [K23185]
* BZ17_967: periplasmic binding family protein [K25286]
* BZ17_968: fecCD transport family protein [K23186]
* BZ17_969: fecCD transport family protein [K23187]
* BZ17_970: ABC transporter family protein [K23188; EC 7.2.2.17, 7.2.2.-]
* BZ17_1815: periplasmic binding family protein [K23227]
* fhuB (BZ17_1814): iron(3+)-hydroxamate import system permease protein fhuB [K23228]
* fhuC (BZ17_1816): iron(3+)-hydroxamate import ATP-binding protein FhuC [K10829; EC 7.2.2.16]
* BZ17_1809: periplasmic binding family protein [K06858]
* BZ17_121: fecCD transport family protein [K06073]
* BZ17_123: ABC transporter family protein [K06074; EC 7.6.2.8]
* BZ17_421: periplasmic solute binding family protein [K09815]
* BZ17_423: ABC 3 transport family protein [K09816]
* BZ17_422: ABC transporter family protein [K09817; EC 7.2.2.20]
* BZ17_108: periplasmic solute binding family protein [K11604]
* BZ17_106: ABC 3 transport family protein [K11605]
* BZ17_105: ABC 3 transport family protein [K11606]
* BZ17_107: ABC transporter family protein [K11607]
* lsrB (BZ17_2010): autoinducer 2-binding protein lsrB [K10555]
* BZ17_2008: branched-chain amino acid transport system / permease component family protein [K10556]
* BZ17_2009: branched-chain amino acid transport system / permease component family protein [K10557]
* ccmA (BZ17_2007): heme ABC exporter, ATP-binding protein CcmA [K10558]
* lolE (BZ17_10): liporeleasing system, transmembrane protein LolE [K09808]
* lolC (BZ17_8): lipo-releasing system transmembrane protein lolC [K09808]
* lolD (BZ17_9): liporeleasing system, ATP-binding protein [K09810; EC 7.6.2.-]
* ccmD (BZ17_3993): heme exporter protein CcmD [K02196]
* ccmC (BZ17_3992): heme exporter CcmC family protein [K02195]
* ccmB (BZ17_3991): heme exporter protein CcmB [K02194]
* ccmA (BZ17_3990): heme ABC exporter, ATP-binding protein CcmA [K02193; EC 7.6.2.5]
* lptF (BZ17_2030): LPS export ABC transporter permease LptF [K07091]
* lptG (BZ17_2029): LPS export ABC transporter permease LptG [K11720]
* lptB (BZ17_3076): LPS export ABC transporter ATP-binding protein [K06861; EC 7.5.2.5]
* ftsX (BZ17_2360): putative protein insertion permease FtsX [K09811]
* ftsE (BZ17_2361): cell division ATP-binding protein FtsE [K09812]
* BZ17_3318: ABC transporter family protein [K14698; EC 7.-.-.-]
* BZ17_911: ABC transporter family protein [K14698; EC 7.-.-.-]
* BZ17_3319: ABC transporter family protein [K14699; EC 7.-.-.-]
* BZ17_910: ABC transporter family protein [K14699; EC 7.-.-.-]
* msbA (BZ17_1097): lipid A export permease/ATP-binding protein MsbA [K11085; EC 7.5.2.6]
* BZ17_1576: ABC transporter family protein [K18889]
* mdlB (BZ17_1575): multidrug resistance-like ATP-binding protein MdlB [K18890]
* BZ17_2506: ABC transporter family protein [K13409]
* BZ17_1461: ABC transporter family protein [K24821]
* BZ17_2481: type I secretion system ATPase family protein [K12536]
* cydC (BZ17_1122): thiol reductant ABC exporter, CydC subunit [K16012]
* cydD (BZ17_1121): thiol reductant ABC exporter, CydD subunit [K16013]
* BZ17_1128: ABC transporter family protein [K05685; EC 7.6.2.-]
* BZ17_3909: ABC transporter family protein [K05685; EC 7.6.2.-]
